A KEGG organism pathway
Organism: Neisseria wadsworthii (Prokaryotes > Bacteria > Betaproteobacteria > Neisseria)
Projected from a reference pathway through KEGG orthologs, so not all of it need apply to this organism.

[Reaction sequence 1]
(1) Acetyl-[acyl-carrier protein] + Malonyl-[acyl-carrier protein] => Acetoacetyl-[acp]. Acetyl-[acyl-carrier protein] + Malonyl-[acyl-carrier protein] <=> Acetoacetyl-[acp] + CO2 + Acyl-carrier protein (R04355, EC 2.3.1.179, 2.3.1.41). Catalysed by 3-oxoacyl-[acyl-carrier-protein] synthase I: fabB (H3L96_10575), H3L96_11060, H3L96_11095; 3-oxoacyl-[acyl-carrier-protein] synthase II: fabF (H3L96_01055), H3L96_11220.
(2) Acetoacetyl-[acp] => (3R)-3-Hydroxybutanoyl-[acyl-carrier protein]. (3R)-3-Hydroxybutanoyl-[acyl-carrier protein] + NADP+ <=> Acetoacetyl-[acp] + NADPH + H+ (R04533, EC 1.1.1.100). Catalysed by 3-oxoacyl-[acyl-carrier protein] reductase: fabG (H3L96_03875), fabG (H3L96_07775), fabG (H3L96_11215).
(3) (3R)-3-Hydroxybutanoyl-[acyl-carrier protein] => But-2-enoyl-[acyl-carrier protein]. (3R)-3-Hydroxybutanoyl-[acyl-carrier protein] <=> But-2-enoyl-[acyl-carrier protein] + H2O (R04428, EC 4.2.1.59). Catalysed by 3-hydroxyacyl-[acyl-carrier protein] dehydratase / trans-2-decenoyl-[acyl-carrier protein] isomerase: fabA (H3L96_10580); 3-hydroxyacyl-[acyl-carrier-protein] dehydratase: fabZ (H3L96_01395).
(4) But-2-enoyl-[acyl-carrier protein] => Butyryl-[acp]. Butyryl-[acp] + NAD+ <=> But-2-enoyl-[acyl-carrier protein] + NADH + H+ (R04429, EC 1.3.1.9). Catalysed by enoyl-[acyl-carrier protein] reductase I: fabI (H3L96_07140). Alternatively: Butyryl-[acp] + NADP+ <=> But-2-enoyl-[acyl-carrier protein] + NADPH + H+ (R04430, EC 1.3.1.10). Catalysed by enoyl-[acyl-carrier protein] reductase I: fabI.
(5) Butyryl-[acp] + Malonyl-[acyl-carrier protein] => 3-Oxohexanoyl-[acp]. Butyryl-[acp] + Malonyl-[acyl-carrier protein] <=> 3-Oxohexanoyl-[acp] + CO2 + Acyl-carrier protein (R04952, EC 2.3.1.179, 2.3.1.41). Catalysed by 3-oxoacyl-[acyl-carrier-protein] synthase I: fabB, H3L96_11060, H3L96_11095; 3-oxoacyl-[acyl-carrier-protein] synthase II: fabF, H3L96_11220.
(6) 3-Oxohexanoyl-[acp] => (3R)-3-Hydroxyhexanoyl-[acyl-carrier protein]. (3R)-3-Hydroxyhexanoyl-[acyl-carrier protein] + NADP+ <=> 3-Oxohexanoyl-[acp] + NADPH + H+ (R04953, EC 1.1.1.100). Catalysed by 3-oxoacyl-[acyl-carrier protein] reductase: fabG.
(7) (3R)-3-Hydroxyhexanoyl-[acyl-carrier protein] => trans-Hex-2-enoyl-[acp]. (3R)-3-Hydroxyhexanoyl-[acyl-carrier protein] <=> trans-Hex-2-enoyl-[acp] + H2O (R04954, EC 4.2.1.59). Catalysed by 3-hydroxyacyl-[acyl-carrier protein] dehydratase / trans-2-decenoyl-[acyl-carrier protein] isomerase: fabA; 3-hydroxyacyl-[acyl-carrier-protein] dehydratase: fabZ.
(8) trans-Hex-2-enoyl-[acp] => Hexanoyl-[acp]. Hexanoyl-[acp] + NAD+ <=> trans-Hex-2-enoyl-[acp] + NADH + H+ (R04955, EC 1.3.1.9). Catalysed by enoyl-[acyl-carrier protein] reductase I: fabI. Alternatively: Hexanoyl-[acp] + NADP+ <=> trans-Hex-2-enoyl-[acp] + NADPH + H+ (R04956, EC 1.3.1.10). Catalysed by enoyl-[acyl-carrier protein] reductase I: fabI.
(9) Hexanoyl-[acp] + Malonyl-[acyl-carrier protein] => 3-Oxooctanoyl-[acp]. Hexanoyl-[acp] + Malonyl-[acyl-carrier protein] <=> 3-Oxooctanoyl-[acp] + CO2 + Acyl-carrier protein (R04957, EC 2.3.1.179, 2.3.1.41). Catalysed by 3-oxoacyl-[acyl-carrier-protein] synthase I: fabB, H3L96_11060, H3L96_11095; 3-oxoacyl-[acyl-carrier-protein] synthase II: fabF, H3L96_11220.
(10) 3-Oxooctanoyl-[acp] => (3R)-3-Hydroxyoctanoyl-[acyl-carrier protein]. (3R)-3-Hydroxyoctanoyl-[acyl-carrier protein] + NADP+ <=> 3-Oxooctanoyl-[acp] + NADPH + H+ (R04536, EC 1.1.1.100). Catalysed by 3-oxoacyl-[acyl-carrier protein] reductase: fabG.
(11) (3R)-3-Hydroxyoctanoyl-[acyl-carrier protein] => trans-Oct-2-enoyl-[acp]. (3R)-3-Hydroxyoctanoyl-[acyl-carrier protein] <=> trans-Oct-2-enoyl-[acp] + H2O (R04537, EC 4.2.1.59). Catalysed by 3-hydroxyacyl-[acyl-carrier protein] dehydratase / trans-2-decenoyl-[acyl-carrier protein] isomerase: fabA; 3-hydroxyacyl-[acyl-carrier-protein] dehydratase: fabZ.
(12) trans-Oct-2-enoyl-[acp] => Octanoyl-[acp]. Octanoyl-[acp] + NAD+ <=> trans-Oct-2-enoyl-[acp] + NADH + H+ (R04958, EC 1.3.1.9). Catalysed by enoyl-[acyl-carrier protein] reductase I: fabI. Alternatively: Octanoyl-[acp] + NADP+ <=> trans-Oct-2-enoyl-[acp] + NADPH + H+ (R04959, EC 1.3.1.10). Catalysed by enoyl-[acyl-carrier protein] reductase I: fabI.
(13) Octanoyl-[acp] + Malonyl-[acyl-carrier protein] => 3-Oxodecanoyl-[acp]. Octanoyl-[acp] + Malonyl-[acyl-carrier protein] <=> 3-Oxodecanoyl-[acp] + CO2 + Acyl-carrier protein (R04960, EC 2.3.1.179, 2.3.1.41). Catalysed by 3-oxoacyl-[acyl-carrier-protein] synthase I: fabB, H3L96_11060, H3L96_11095; 3-oxoacyl-[acyl-carrier-protein] synthase II: fabF, H3L96_11220.
(14) 3-Oxodecanoyl-[acp] => (3R)-3-Hydroxydecanoyl-[acyl-carrier protein]. (3R)-3-Hydroxydecanoyl-[acyl-carrier protein] + NADP+ <=> 3-Oxodecanoyl-[acp] + NADPH (R04534, EC 1.1.1.100). Catalysed by 3-oxoacyl-[acyl-carrier protein] reductase: fabG.
(15) (3R)-3-Hydroxydecanoyl-[acyl-carrier protein] => trans-Dec-2-enoyl-[acp]. (3R)-3-Hydroxydecanoyl-[acyl-carrier protein] <=> trans-Dec-2-enoyl-[acp] + H2O (R04535, EC 4.2.1.59). Catalysed by 3-hydroxyacyl-[acyl-carrier protein] dehydratase / trans-2-decenoyl-[acyl-carrier protein] isomerase: fabA; 3-hydroxyacyl-[acyl-carrier-protein] dehydratase: fabZ.
(16) trans-Dec-2-enoyl-[acp] => Decanoyl-[acp]. Decanoyl-[acp] + NAD+ <=> trans-Dec-2-enoyl-[acp] + NADH + H+ (R04961, EC 1.3.1.9). Catalysed by enoyl-[acyl-carrier protein] reductase I: fabI. Alternatively: Decanoyl-[acp] + NADP+ <=> trans-Dec-2-enoyl-[acp] + NADPH + H+ (R04962, EC 1.3.1.10). Catalysed by enoyl-[acyl-carrier protein] reductase I: fabI.
(17) Decanoyl-[acp] + Malonyl-[acyl-carrier protein] => 3-Oxododecanoyl-[acp]. Decanoyl-[acp] + Malonyl-[acyl-carrier protein] <=> 3-Oxododecanoyl-[acp] + CO2 + Acyl-carrier protein (R04963, EC 2.3.1.179, 2.3.1.41). Catalysed by 3-oxoacyl-[acyl-carrier-protein] synthase I: fabB, H3L96_11060, H3L96_11095; 3-oxoacyl-[acyl-carrier-protein] synthase II: fabF, H3L96_11220.
(18) 3-Oxododecanoyl-[acp] => (3R)-3-Hydroxydodecanoyl-[acyl-carrier protein]. (3R)-3-Hydroxydodecanoyl-[acyl-carrier protein] + NADP+ <=> 3-Oxododecanoyl-[acp] + NADPH + H+ (R04964, EC 1.1.1.100). Catalysed by 3-oxoacyl-[acyl-carrier protein] reductase: fabG.
(19) (3R)-3-Hydroxydodecanoyl-[acyl-carrier protein] => trans-Dodec-2-enoyl-[acp]. (3R)-3-Hydroxydodecanoyl-[acyl-carrier protein] <=> trans-Dodec-2-enoyl-[acp] + H2O (R04965, EC 4.2.1.59). Catalysed by 3-hydroxyacyl-[acyl-carrier protein] dehydratase / trans-2-decenoyl-[acyl-carrier protein] isomerase: fabA; 3-hydroxyacyl-[acyl-carrier-protein] dehydratase: fabZ.
(20) trans-Dodec-2-enoyl-[acp] => Dodecanoyl-[acyl-carrier protein]. Dodecanoyl-[acyl-carrier protein] + NAD+ <=> trans-Dodec-2-enoyl-[acp] + NADH + H+ (R04724, EC 1.3.1.9). Catalysed by enoyl-[acyl-carrier protein] reductase I: fabI. Alternatively: Dodecanoyl-[acyl-carrier protein] + NADP+ <=> trans-Dodec-2-enoyl-[acp] + NADPH + H+ (R04725, EC 1.3.1.10). Catalysed by enoyl-[acyl-carrier protein] reductase I: fabI.
(21) Dodecanoyl-[acyl-carrier protein] + Malonyl-[acyl-carrier protein] => 3-Oxotetradecanoyl-[acp]. Dodecanoyl-[acyl-carrier protein] + Malonyl-[acyl-carrier protein] <=> 3-Oxotetradecanoyl-[acp] + CO2 + Acyl-carrier protein (R04726, EC 2.3.1.179, 2.3.1.41). Catalysed by 3-oxoacyl-[acyl-carrier-protein] synthase I: fabB, H3L96_11060, H3L96_11095; 3-oxoacyl-[acyl-carrier-protein] synthase II: fabF, H3L96_11220.
(22) 3-Oxotetradecanoyl-[acp] => (3R)-3-Hydroxytetradecanoyl-[acyl-carrier protein]. (3R)-3-Hydroxytetradecanoyl-[acyl-carrier protein] + NADP+ <=> 3-Oxotetradecanoyl-[acp] + NADPH + H+ (R04566, EC 1.1.1.100). Catalysed by 3-oxoacyl-[acyl-carrier protein] reductase: fabG.
(23) (3R)-3-Hydroxytetradecanoyl-[acyl-carrier protein] => trans-Tetradec-2-enoyl-[acp]. (3R)-3-Hydroxytetradecanoyl-[acyl-carrier protein] <=> trans-Tetradec-2-enoyl-[acp] + H2O (R04568, EC 4.2.1.59). Catalysed by 3-hydroxyacyl-[acyl-carrier protein] dehydratase / trans-2-decenoyl-[acyl-carrier protein] isomerase: fabA; 3-hydroxyacyl-[acyl-carrier-protein] dehydratase: fabZ.
(24) trans-Tetradec-2-enoyl-[acp] => Tetradecanoyl-[acp]. Tetradecanoyl-[acp] + NAD+ <=> trans-Tetradec-2-enoyl-[acp] + NADH + H+ (R04966, EC 1.3.1.9). Catalysed by enoyl-[acyl-carrier protein] reductase I: fabI. Alternatively: Tetradecanoyl-[acp] + NADP+ <=> trans-Tetradec-2-enoyl-[acp] + NADPH + H+ (R04967, EC 1.3.1.10). Catalysed by enoyl-[acyl-carrier protein] reductase I: fabI.
(25) Tetradecanoyl-[acp] + Malonyl-[acyl-carrier protein] => 3-Oxohexadecanoyl-[acp]. Tetradecanoyl-[acp] + Malonyl-[acyl-carrier protein] <=> 3-Oxohexadecanoyl-[acp] + CO2 + Acyl-carrier protein (R04968, EC 2.3.1.179, 2.3.1.41). Catalysed by 3-oxoacyl-[acyl-carrier-protein] synthase I: fabB, H3L96_11060, H3L96_11095; 3-oxoacyl-[acyl-carrier-protein] synthase II: fabF, H3L96_11220.
(26) 3-Oxohexadecanoyl-[acp] => (3R)-3-Hydroxypalmitoyl-[acyl-carrier protein]. (3R)-3-Hydroxypalmitoyl-[acyl-carrier protein] + NADP+ <=> 3-Oxohexadecanoyl-[acp] + NADPH + H+ (R04543, EC 1.1.1.100). Catalysed by 3-oxoacyl-[acyl-carrier protein] reductase: fabG.
(27) (3R)-3-Hydroxypalmitoyl-[acyl-carrier protein] => trans-Hexadec-2-enoyl-[acp]. (3R)-3-Hydroxypalmitoyl-[acyl-carrier protein] <=> trans-Hexadec-2-enoyl-[acp] + H2O (R04544, EC 4.2.1.59). Catalysed by 3-hydroxyacyl-[acyl-carrier protein] dehydratase / trans-2-decenoyl-[acyl-carrier protein] isomerase: fabA; 3-hydroxyacyl-[acyl-carrier-protein] dehydratase: fabZ.
(28) trans-Hexadec-2-enoyl-[acp] => Hexadecanoyl-[acp]. Hexadecanoyl-[acp] + NAD+ <=> trans-Hexadec-2-enoyl-[acp] + NADH + H+ (R04969, EC 1.3.1.9). Catalysed by enoyl-[acyl-carrier protein] reductase I: fabI. Alternatively: Hexadecanoyl-[acp] + NADP+ <=> trans-Hexadec-2-enoyl-[acp] + NADPH + H+ (R04970, EC 1.3.1.10). Catalysed by enoyl-[acyl-carrier protein] reductase I: fabI.

[Reaction sequence 2 (genes listed for only part of it)]
(1) Acetyl-CoA => Malonyl-CoA. ATP + Acetyl-CoA + HCO3- <=> ADP + Orthophosphate + Malonyl-CoA (R00742, EC 6.4.1.2). Catalysed by acetyl-CoA carboxylase, biotin carboxylase subunit: accC (H3L96_00540); acetyl-CoA carboxylase carboxyl transferase subunit alpha: H3L96_06990; acetyl-CoA carboxylase carboxyl transferase subunit beta: H3L96_05860; acetyl-CoA carboxylase biotin carboxyl carrier protein: H3L96_00535.
(2) Malonyl-CoA => Malonyl-[acyl-carrier protein]. Malonyl-CoA + Acyl-carrier protein <=> CoA + Malonyl-[acyl-carrier protein] (R01626, EC 2.3.1.39). Catalysed by [acyl-carrier-protein] S-malonyltransferase: H3L96_04035, fabD (H3L96_07770).
(3) From the substrate of step 1: Acetyl-CoA => Acetyl-[acyl-carrier protein]. Reaction R01624. No gene is listed for this step.
(4) Acetyl-[acyl-carrier protein] + Malonyl-[acyl-carrier protein] => Acetoacetyl-[acp]. Reaction R04355 (fabB, H3L96_11060, H3L96_11095, fabF, H3L96_11220), as in step 1 of reaction sequence 1.
* Alternative to steps 3-4: Acetyl-CoA + Malonyl-[acyl-carrier protein] => Acetoacetyl-[acp]. Acetyl-CoA + Malonyl-[acyl-carrier protein] <=> Acetoacetyl-[acp] + CoA + CO2 (R10707, EC 2.3.1.180). Catalysed by 3-oxoacyl-[acyl-carrier-protein] synthase III: H3L96_07760, H3L96_11130.

[Further reactions]
* 3-Oxohexanoyl-CoA <=> Butanoyl-CoA + Acetyl-CoA. Acetyl-CoA + Butanoyl-CoA <=> CoA + 3-Oxohexanoyl-CoA (R01177, EC 2.3.1.9). Catalysed by acetyl-CoA C-acetyltransferase: H3L96_09620.
* Acetoacetyl-CoA <=> Acetyl-CoA. 2 Acetyl-CoA <=> CoA + Acetoacetyl-CoA (R00238, EC 2.3.1.9). Catalysed by acetyl-CoA C-acetyltransferase: H3L96_09620.
* Hexadecanoic acid => Palmitoyl-CoA. ATP + Hexadecanoic acid + CoA <=> AMP + Palmitoyl-CoA + Diphosphate (R01280, EC 6.2.1.3). Catalysed by long-chain-fatty-acid---CoA ligase: H3L96_08215.
* Hexadecanoyl-[acp] => 3-Oxostearoyl-[acp]. Hexadecanoyl-[acp] + Malonyl-[acyl-carrier protein] <=> 3-Oxostearoyl-[acp] + Acyl-carrier protein + CO2 (R07762, EC 2.3.1.179, 2.3.1.41). Catalysed by 3-oxoacyl-[acyl-carrier-protein] synthase I: fabB, H3L96_11060, H3L96_11095; 3-oxoacyl-[acyl-carrier-protein] synthase II: fabF, H3L96_11220.
* 3-Oxostearoyl-[acp] => (3R)-3-Hydroxyoctadecanoyl-[acyl-carrier protein]. 3-Oxostearoyl-[acp] + NADPH + H+ <=> (3R)-3-Hydroxyoctadecanoyl-[acyl-carrier protein] + NADP+ (R07763, EC 1.1.1.100). Catalysed by 3-oxoacyl-[acyl-carrier protein] reductase: fabG.
* (3R)-3-Hydroxyoctadecanoyl-[acyl-carrier protein] => (2E)-Octadecenoyl-[acp]. (3R)-3-Hydroxyoctadecanoyl-[acyl-carrier protein] <=> (2E)-Octadecenoyl-[acp] + H2O (R07764, EC 2.3.1.-, 4.2.1.-). Catalysed by 3-hydroxyacyl-[acyl-carrier-protein] dehydratase: fabZ.
* (2E)-Octadecenoyl-[acp] => Octadecanoyl-[acyl-carrier protein]. (2E)-Octadecenoyl-[acp] + NADH + H+ <=> Octadecanoyl-[acyl-carrier protein] + NAD+ (R07765, EC 1.3.1.9). Catalysed by enoyl-[acyl-carrier protein] reductase I: fabI.
* L-Palmitoylcarnitine => Palmitoyl-CoA. Palmitoyl-CoA + L-Carnitine <=> CoA + L-Palmitoylcarnitine (R01923, EC 2.3.1.21). Catalysed by carnitine O-palmitoyltransferase 2: H3L96_07890.

Name of this pathway: Fatty acid metabolism - Neisseria wadsworthii
KEGG pathway nwd01212
Class: Pathway map

[Modules complete in this genome]
* beta-Oxidation, acyl-CoA synthesis (M00086)
* Fatty acid biosynthesis, initiation (M00082)
* Fatty acid biosynthesis, elongation (M00083)
